L-ascorbate biosynthesis I (L-galactose pathway) in Phocaeicola plebeius DSM 17135
Subsystem of Generated by homology with MetaCyc database (JunGeng/Microbiota-D3), a genome-scale metabolic model of Phocaeicola plebeius DSM 17135. It holds 3 reactions and 3 genes.

1. GDP-D-mannose pyrophosphorylase;mannose-1-phosphate-guanyltransferase;mannose-1-phosphate guanylyltransferase, EC 2.7.7.13
   GTP + alpha-D-mannose 1-phosphate + H+ => GDP-alpha-D-mannose + diphosphate  (system)
   Genes: BACPLE_RS05985 [WP_007559843.1] or BACPLE_RS13475 [WP_007562911.1]
   Rhea 15229; KEGG R00885

2. phosphomannomutase;phosphomannose mutase, EC 5.4.2.8
   alpha-D-mannose 1-phosphate <=> D-mannose-6-phosphate  (system)
   Genes: glmM [WP_007563201.1]
   Rhea 11143; KEGG R01818

3. phosphomannose isomerase;mannose-6-phosphate isomerase, EC 5.3.1.8
   D-mannose-6-phosphate <=> beta-D-fructofuranose 6-phosphate  (system)
   Genes: BACPLE_RS13475 [WP_007562911.1]
   Rhea 12359; KEGG R00772

Genes: BACPLE_RS05985, BACPLE_RS13475, glmM